Valine, leucine and isoleucine degradation in an organism or community that the file does not name
Subsystem of NT5042 (franciscozorrilla/melanie_screen_GEMs), a genome-scale metabolic model of an organism or community that the file does not name. It holds 7 reactions and 5 genes.
The model file names no subsystems; reactions are grouped by the subsystem or pathway that their identifiers have in BiGG, VMH, KEGG or MetaCyc, so a group may be only a fragment of its pathway.

1. 3-hydroxyacyl-CoA dehydratase (3-hydroxyisobutyryl-CoA) (mitochondria), EC 4.2.1.17
   H2O + 2-Methylprop-2-enoyl-CoA -> (S)-3-Hydroxyisobutyryl-CoA  (cytosol)

2. 2 Methylprop 2 enoyl CoA  2 Methylbut 2 enoyl CoA, EC 4.2.1.17
   H2O + Trans-2-Methylbut-2-enoyl-CoA <-> (S)-3-Hydroxy-2-methylbutyryl-CoA  (cytosol)

3. 3 hydroxyacyl CoA dehydrogenase  2 Methylacetoacetyl CoA, EC 1.1.1.35
   NAD+ + (S)-3-Hydroxy-2-methylbutyryl-CoA <-> H+ + NADH + 2-Methyl-3-acetoacetyl-CoA  (cytosol)

4. 2-Methylacetyl-CoA thiolase, EC 2.3.1.9
   CoA + 2-Methyl-3-acetoacetyl-CoA -> Acetyl-CoA + Propanoyl-CoA  (cytosol)
   Genes: NC_014334_2_1627

5. 2-oxoisovalerate dehydrogenase (acylating; 4-methyl-2-oxopentaoate), EC 1.2.1.25
   4-Methyl-2-oxopentanoate + CoA + NAD+ -> CO2 + NADH + Isovaleryl-CoA  (cytosol)
   Genes: (NC_014334_2_1299 and NC_014334_2_1300) or (NC_014334_2_1299 and NC_014334_2_1300 and NC_014334_2_1301 and NC_014334_2_1302)

6. 2-oxoisovalerate dehydrogenase (acylating; 3-methyl-2-oxobutanoate), EC 1.2.1.25
   3-Methyl-2-oxobutanoate + CoA + NAD+ -> CO2 + NADH + Isobutyryl-CoA  (cytosol)
   Genes: (NC_014334_2_1299 and NC_014334_2_1300) or (NC_014334_2_1299 and NC_014334_2_1300 and NC_014334_2_1301 and NC_014334_2_1302)

7. 2-oxoisovalerate dehydrogenase (acylating; 3-methyl-2-oxopentanoate), EC 1.2.1.25
   (S)-3-Methyl-2-oxopentanoate + CoA + NAD+ -> CO2 + NADH + 2-Methylbutanoyl-CoA  (cytosol)
   Genes: (NC_014334_2_1299 and NC_014334_2_1300) or (NC_014334_2_1299 and NC_014334_2_1300 and NC_014334_2_1301 and NC_014334_2_1302)